AGORA2 Staphylococcus aureus subsp aureus CIGC128: Beta-alanine metabolism
Organism: Staphylococcus aureus subsp aureus CIGC128
4 reactions and 3 genes.

reaction | equation | compartment | EC | gene rule | PMID
ABUTD: Aminobutyraldehyde Dehydrogenase | 4-Aminobutanal + H2O + NAD+ => 4-Aminobutanoate + 2 H+ + NADH | cytosol | 1.2.1.-, 1.2.1.19, 1.2.1.3 | DH56_RS17370 or DH56_RS16470 | -
ABUTR: 4-Aminobutyraldehyde:nad[c]+ oxidoreductase | 4-Aminobutanal + H2O + NADP+ <=> 4-Aminobutanoate + 2 H+ + NADPH | cytosol | 1.2.1.3 | DH56_RS17370 or DH56_RS16470 | -
ASP1DC: Aspartate 1-Decarboxylase | L-aspartate + H+ => beta-alanine + CO2 | cytosol | 4.1.1.11, 4.1.1.15 | 931459.3.410.peg | -
BAMPPALDOX: Beta-Aminopropion Aldehyde:NAD+ Oxidoreductase | beta-Aminopropion aldehyde + H2O + NAD+ => beta-alanine + 2 H+ + NADH | cytosol | - | DH56_RS17370 or DH56_RS16470 | -